MGYG000311145.gff (ParkinsonLab/ChickenGIT_modeling): purine nucleobases degradation II (anaerobic)
Organism: an organism or community that the file does not name
3 reactions and 2 genes.

1. acetyl-CoA:phosphate acetyltransferase, EC 2.3.1.8
   Phosphate + Acetyl-CoA ⇌ CoA + Acetylphosphate  (cytosol)
   Genes: MGYG000311145_14_18815_19789

2. ATP:acetate phosphotransferase, EC 2.7.2.1
   ATP + Acetate ⇌ ADP + Acetylphosphate  (cytosol)
   Genes: MGYG000311145_14_19819_21000

3. pyruvate ferredoxin oxidoreductase, EC 1.2.7.1
   H+ + Acetyl-CoA + CO2 + 2 Reducedferredoxin ⇌ Pyruvate + CoA + 2 Oxidizedferredoxin  (cytosol)